Organism: Rattus norvegicus
Category: Metabolite Pathway / Metabolic
Propagated by homology from SMP0023740

Description
A triglyceride (TG, triacylglycerol, TAG, or triacylglyceride) is an ester derived from glycerol and three fatty acids. Triglycerides are the main constituents of body fat in humans and other animals, as well as vegetable fat. They are also present in the blood to enable the bidirectional transference of adipose fat and blood glucose from the liver, and are a major component of human skin oils. (Wikipedia) De novo biosynthesis of triglycerides is also known as the phosphatidic acid pathway, and it is mainly associated with the liver and adipose tissue. All membrane-localized enzymes are coloured dark green in the image. First, dihydroxyacetone phosphate (or glycerone phosphate) from glycolysis is used by the cytosolic enzyme glycerol-3-phosphate dehydrogenase [NAD(+)] to synthesize sn-glycerol 3-phosphate. Second, the mitochondrial outer membrane enzyme glycerol-3-phosphate acyltransferase esterifies an acyl-group to the sn-1 position of sn-glycerol 3-phosphate to form 1-acyl-sn-glycerol 3-phosphate (lysophosphatidic acid or LPA). The next three steps are localized to the endoplasmic reticulum membrane. The enzyme 1-acyl-sn-glycerol-3-phosphate acyltransferase converts LPA into phosphatidic acid (1,2-diacyl-sn-glycerol 3-phosphate) by esterifying an acyl-group to the sn-2 position of the glycerol backbone. Next, magnesium-dependent phosphatidate phosphatase catalyzes the conversion of phosphatidic acid into diacylglycerol. Last, the enzyme diacylglycerol O-acyltransferase synthesizes triacylglycerol from diacylglycerol and a fatty acyl-CoA.

Reactions among these elements
1. Dihydroxyacetone phosphate + NADH => Glycerol 3-phosphate + NAD; catalyst: Glycerol-3-phosphate dehydrogenase [NAD(+)], cytoplasmic
2. Erucoyl-CoA + Glycerol 3-phosphate => Coenzyme A + LysoPA(22:1(13Z)/0:0); catalyst: Glycerol-3-phosphate acyltransferase (Gpat2)
3. LysoPA(22:1(13Z)/0:0) + Eicosapentaenoyl-CoA => Coenzyme A + PA(22:1(13Z)/20:5(5Z,8Z,11Z,14Z,17Z)); catalyst: 1-Acyl-sn-glycerol-3-phosphate acyltransferase
4. PA(22:1(13Z)/20:5(5Z,8Z,11Z,14Z,17Z)) + Water => DG(22:1(13Z)/20:5(5Z,8Z,11Z,14Z,17Z)/0:0) + Phosphate; catalyst: Phosphatidate phosphatase
5. DG(22:1(13Z)/20:5(5Z,8Z,11Z,14Z,17Z)/0:0) + Docosadienoyl-CoA => TG(22:1(13Z)/20:5(5Z,8Z,11Z,14Z,17Z)/22:2(13Z,16Z)) + Coenzyme A; catalyst: Diacylglycerol O-acyltransferase

Proteins
Glycerol-3-phosphate dehydrogenase [NAD(+)], cytoplasmic (Gpd1, Q5I0F4)

Metabolites
Coenzyme A; DG(22:1(13Z)/20:5(5Z,8Z,11Z,14Z,17Z)/0:0); Dihydroxyacetone phosphate; Docosadienoyl-CoA; Eicosapentaenoyl-CoA; Erucoyl-CoA; Glycerol 3-phosphate; Hydrogen Ion; LysoPA(22:1(13Z)/0:0); NAD; NADH; PA(22:1(13Z)/20:5(5Z,8Z,11Z,14Z,17Z)); Phosphate; TG(22:1(13Z)/20:5(5Z,8Z,11Z,14Z,17Z)/22:2(13Z,16Z)); Water

References
PMID 15057822, PMID 22673903

Pathway: De Novo Triacylglycerol Biosynthesis TG(22:1(13Z)/20:5(5Z,8Z,11Z,14Z,17Z)/22:2(13Z,16Z)) (SMP0172540)